Model Exported from COBRA Toolbox (ashi198/GSMM_internship): genome-scale metabolic model of an organism or community that the file does not name
File Raven_gapfilled.xml in the GitHub repository ashi198/GSMM_internship.

The model has 2245 reactions, 2289 metabolites and 937 genes. Metabolites by compartment: unknownCompartment1 2289.
The model file names no subsystems; reactions are grouped by the subsystem or pathway that their identifiers have in BiGG, VMH, KEGG or MetaCyc, so a group may be only a fragment of its pathway.

Subsystems (reactions, genes):
- Reactions with no subsystem: 466, 346
- Purine metabolism: 89, 68
- Pyrimidine metabolism: 66, 50
- Arginine and proline metabolism: 52, 43
- Glycine, serine and threonine metabolism: 45, 52
- Fatty acid biosynthesis: 43, 22
- Amino sugar and nucleotide sugar metabolism: 42, 39
- Phenylalanine metabolism: 36, 45
- Glycolysis / Gluconeogenesis: 35, 51
- Porphyrin and chlorophyll metabolism: 34, 28
- Cysteine and methionine metabolism: 34, 26
- Pentose phosphate pathway: 31, 50
- Galactose metabolism: 30, 26
- Fructose and mannose metabolism: 30, 48
- Alanine, aspartate and glutamate metabolism: 28, 34
- Pentose and glucuronate interconversions: 27, 31
- Phenylalanine, tyrosine and tryptophan biosynthesis: 26, 24
- Xylene degradation: 25, 17
- Glyoxylate and dicarboxylate metabolism: 24, 46
- Starch and sucrose metabolism: 24, 33
- Methane metabolism: 24, 25
- Tyrosine metabolism: 24, 22
- Lipopolysaccharide biosynthesis: 24, 19
- Benzoate degradation: 23, 24
- Nicotinate and nicotinamide metabolism: 23, 27
- Aminoacyl-tRNA biosynthesis: 23, 23
- Lysine biosynthesis: 22, 22
- Ubiquinone and other terpenoid-quinone biosynthesis: 22, 29
- Aminobenzoate degradation: 22, 25
- Glycerophospholipid metabolism: 22, 16
- Pyruvate metabolism: 21, 26
- Fatty acid elongation: 20, 12
- Terpenoid backbone biosynthesis: 20, 11
- Propanoate metabolism: 19, 23
- Folate biosynthesis: 19, 19
- Valine, leucine and isoleucine degradation: 19, 19
- Drug metabolism - other enzymes: 19, 12
- Thiamine metabolism: 18, 18
- Toluene degradation: 18, 17
- Vitamin B6 metabolism: 17, 18
- Butanoate metabolism: 17, 25
- Valine, leucine and isoleucine biosynthesis: 17, 11
- Tryptophan metabolism: 17, 18
- Chlorocyclohexane and chlorobenzene degradation: 17, 11
- Sulfur metabolism: 16, 22
- Histidine metabolism: 16, 21
- Fatty Acid Degradation: 15, 12
- Nitrogen metabolism: 14, 23
- Citrate cycle (TCA cycle): 14, 20
- Glycerolipid metabolism: 14, 15
- One carbon pool by folate: 14, 11
- Naphthalene degradation: 13, 14
- Biotin metabolism: 13, 12
- Fluorobenzoate degradation: 13, 9
- Glutathione metabolism: 12, 14
- Taurine and hypotaurine metabolism: 12, 15
- Biosynthesis of 12-, 14- and 16-membered macrolides: 12, 4
- Selenocompound metabolism: 12, 16
- Cyanoamino acid metabolism: 11, 6
- Pantothenate and CoA biosynthesis: 10, 12
- Riboflavin metabolism: 10, 14
- Lysine degradation: 10, 14
- Sphingolipid metabolism: 10, 13
- Steroid hormone biosynthesis: 10, 4
- Polyketide sugar unit biosynthesis: 10, 12
- Geraniol degradation: 10, 14
- Biosynthesis of type II polyketide backbone: 10, 5
- Ascorbate and aldarate metabolism: 9, 13
- Chloroalkane and chloroalkene degradation: 9, 10
- Polycyclic aromatic hydrocarbon degradation: 9, 10
- Glucosinolate biosynthesis: 9, 3
- Streptomycin biosynthesis: 8, 13
- beta-Alanine metabolism: 8, 18
- Phosphonate and phosphinate metabolism: 8, 11
- Ethylbenzene degradation: 8, 8
- Biosynthesis of type II polyketide products: 8, 6
- Dioxin degradation: 7, 3
- Inositol phosphate metabolism: 7, 8
- Peptidoglycan biosynthesis: 7, 7
- Carbon fixation pathways in prokaryotes: 6, 14
- Furfural degradation: 6, 7
- Novobiocin biosynthesis: 6, 2
- Nitrotoluene degradation: 6, 11
- Drug metabolism - cytochrome P450: 6, 5
- D-Glutamine and D-glutamate metabolism: 5, 5
- D-Alanine metabolism: 5, 5
- D-Arginine and D-ornithine metabolism: 5, 3
- Biosynthesis of vancomycin group antibiotics: 5, 6
- Glycosaminoglycan degradation: 5, 10
- alpha-Linolenic acid metabolism: 5, 2
- Carbon fixation in photosynthetic organisms: 4, 6
- Arachidonic acid metabolism: 4, 4
- Caprolactam degradation: 4, 8
- Phenylpropanoid biosynthesis: 4, 3
- Ether lipid metabolism: 4, 3
- Tetracycline biosynthesis: 4, 7
- Biosynthesis of ansamycins: 4, 5
- Stilbenoid, diarylheptanoid and gingerol biosynthesis: 4, 2
- Steroid degradation: 4, 7
- Retinol metabolism: 3, 5
- Monoterpenoid biosynthesis: 3, 2
- Clavulanic acid biosynthesis: 3, 3
- Styrene degradation: 3, 4
- Atrazine degradation: 3, 2
- Butirosin and neomycin biosynthesis: 3, 3
- Metabolism of xenobiotics by cytochrome P450: 3, 6
- Lipoic acid metabolism: 3, 2
- Zeatin biosynthesis: 2, 2
- Biosynthesis of siderophore group nonribosomal peptides: 2, 4
- rosmarinic acid biosynthesis I: 2, 2
- Linoleic acid metabolism: 2, 2
- Glycosphingolipid biosynthesis - globo series: 2, 6
- phenazine-1-carboxylate biosynthesis: 2, 4
- molybdenum cofactor biosynthesis: 2, 3
- Kdo transfer to lipid IVA III (Chlamydia): 2, 1
- protein N-glycosylation (bacterial): 2, 4
- nylon-6 oligomer degradation: 1, 1
- pyruvate fermentation to acetate and lactate I: 1, 3
- superpathway of chorismate metabolism: 1, 2
- S-methyl-5-thio-alpha-D-ribose 1-phosphate degradation II: 1, 1
- pentose phosphate pathway (oxidative branch) I: 1, 1
- beta-alanine biosynthesis II: 1, 2
- glycerol degradation V: 1, 1
- Synthesis and degradation of ketone bodies: 1, 4
- superpathway of (Kdo)2-lipid A biosynthesis: 1, 1
- 4-hydroxyphenylacetate degradation: 1, 1
- Biosynthesis of unsaturated fatty acids: 1, 1
- C5-Branched dibasic acid metabolism: 1, 2
- superpathway of hexitol degradation (bacteria): 1, 1
- Tropane, piperidine and pyridine alkaloid biosynthesis: 1, 3
- superpathway of seleno-compound metabolism: 1, 1
- superpathway of branched chain amino acid biosynthesis: 1, 1
- lactose degradation II: 1, 1
- DDT degradation: 1, 1
- acetyl-CoA fermentation to butanoate II: 1, 2
- unsaturated, even numbered fatty acid beta-oxidation: 1, 2
- L-idonate degradation: 1, 1
- Glycosphingolipid biosynthesis - ganglio series: 1, 4
- Penicillin and cephalosporin biosynthesis: 1, 2
- Limonene and pinene degradation: 1, 3
- superpathway of purine nucleotides de novo biosynthesis II: 1, 1
- lovastatin biosynthesis: 1, 1
- patulin biosynthesis: 1, 1
- Caffeine metabolism: 1, 1
- fructoselysine and psicoselysine degradation: 1, 1
- Insect hormone biosynthesis: 1, 3
- ribose phosphorylation: 1, 1
- superpathway of cytosolic glycolysis (plants), pyruvate dehydrogenase and TCA cycle: 1, 3
- enterobacterial common antigen biosynthesis: 1, 1
- mannosylfructose biosynthesis: 1, 1
- methanol oxidation to carbon dioxide: 1, 1
- vancomycin resistance I: 1, 1
- anhydromuropeptides recycling II: 1, 1
- S-methyl-5'-thioadenosine degradation III: 1, 2
- Diterpenoid biosynthesis: 1, 1
- arachidonate metabolites biosynthesis: 1, 1
- chitin derivatives degradation: 1, 2
- base-degraded thiamine salvage: 1, 1
- mycolyl-arabinogalactan-peptidoglycan complex biosynthesis: 1, 1
- nicotine degradation II (pyrrolidine pathway): 1, 4
- heterolactic fermentation: 1, 2
- ergotamine biosynthesis: 1, 4
- N6-L-threonylcarbamoyladenosine37-modified tRNA biosynthesis: 1, 1
- 2-heptyl-3-hydroxy-4(1H)-quinolone biosynthesis: 1, 1
- L-cysteine biosynthesis V (mycobacteria): 1, 1
- L-carnitine degradation I: 1, 1
- biotin biosynthesis II: 1, 1
- salicin biosynthesis: 1, 1
- conversion of succinate to propanoate: 1, 1
- polymyxin resistance: 1, 1
- tetrahydromethanopterin biosynthesis: 1, 1